filtered-Reactions.tbl (DriesClose/Validation-PaRMMoSaHN): stearate biosynthesis IV
Organism: an organism or community that the file does not name
12 reactions and 1 gene.

1. (3R)-3-Hydroxypalmitoyl-[acyl-carrier-protein]:NADP+ oxidoreductase, EC 1.1.1.100
   NADP + R-3-hydroxypalmitoyl-acyl-carrierprotein- <-> H+ + NADPH + 3-oxohexadecanoyl-acp  (cytosol)
   Genes: NOEMGP_14435

2. (3R)-3-Hydroxyhexanoyl-[acyl-carrier-protein]:NADP+ oxidoreductase, EC 1.1.1.100
   NADP + D-3-Hydroxyhexanoyl-[acp] <-> H+ + NADPH + 3-Oxohexanoyl-[acp]  (cytosol)
   Genes: NOEMGP_14435

3. (3R)-3-Hydroxydecanoyl-[acyl-carrier-protein]:NADP+ oxidoreductase, EC 1.1.1.100
   H+ + NADPH + 3-oxodecanoyl-acp -> NADP + (R)-3-Hydroxydecanoyl-[acyl-carrier protein]  (cytosol)
   Genes: NOEMGP_14435

4. (3R)-3-Hydroxybutanoyl-[acyl-carrier protein]:NADP+ oxidoreductase, EC 1.1.1.100
   NADP + (R)-3-Hydroxybutanoyl-[acyl-carrier protein] <-> H+ + NADPH + Acetoacetyl-ACP  (cytosol)
   Genes: NOEMGP_14435

5. (3R)-3-Hydroxydodecanoyl-[acyl-carrier-protein]:NADP+ oxidoreductase, EC 1.1.1.100
   NADP + D-3-Hydroxydodecanoyl-[acp] <-> H+ + NADPH + 3-oxododecanoyl-acp  (cytosol)
   Genes: NOEMGP_14435

6. (3R)-3-Hydroxyoctanoyl-[acyl-carrier-protein]:NADP+ oxidoreductase, EC 1.1.1.100
   NADP + (R)-3-Hydroxyoctanoyl-[acyl-carrier protein] <-> H+ + NADPH + 3-oxooctanoyl-acp  (cytosol)
   Genes: NOEMGP_14435

7. (3R)-3-Hydroxytetradecanoyl-[acyl-carrier-protein]:NADP+ oxidoreductase, EC 1.1.1.100
   NADP + HMA <-> H+ + NADPH + 3-oxotetradecanoyl-acp  (cytosol)
   Genes: NOEMGP_14435

8. 3-oxoacyl-[acyl-carrier-protein] reductase (n-C12:1), EC 1.1.1.100
   H+ + NADPH + 3-oxo-cis-dodec-5-enoyl-[acyl-carrier protein] <-> NADP + (R)-3-hydroxy-cis-dodec-5-enoyl-[acyl-carrier protein]  (cytosol)
   Genes: NOEMGP_14435

9. 3-oxoacyl-[acyl-carrier-protein] reductase (n-C14:1), EC 1.1.1.100
   H+ + NADPH + 3-oxo-cis-myristol-7-eoyl-[acyl-carrier protein] <-> NADP + (R)-3-hydroxy-cis-myristol-7-eoyl-[acyl-carrier protein]  (cytosol)
   Genes: NOEMGP_14435

10. 3-oxoacyl-[acyl-carrier-protein] reductase (n-C16:1), EC 1.1.1.100
   H+ + NADPH + 3-oxo-cis-palm-9-eoyl-[acyl-carrier protein] <-> NADP + (R)-3-hydroxy-cis-palm-9-eoyl-[acyl-carrier protein]  (cytosol)
   Genes: NOEMGP_14435

11. 3-oxoacyl-[acyl-carrier-protein] reductase (n-C18:0), EC 1.1.1.100
   H+ + NADPH + 3-Oxooctadecanoyl-[acyl-carrier protein] <-> NADP + R-3-Hydroxyoctadecanoyl-acyl-carrierprotein-  (cytosol)
   Genes: NOEMGP_14435

12. 3-oxoacyl-[acyl-carrier-protein] reductase (n-C18:1), EC 1.1.1.100
   H+ + NADPH + 3-oxo-cis-vacc-11-enoyl-[acyl-carrier protein] <-> NADP + (R)-3-hydroxy-cis-vacc-11-enoyl-[acyl-carrier protein]  (cytosol)
   Genes: NOEMGP_14435